Path2Models BMID000000141914: Alanine, aspartate and glutamate metabolism
Organism: Brucella melitensis biotype 2 (strain ATCC 23457)
28 reactions and 48 genes.
The model assigns no subsystems; reactions are grouped by the KEGG pathway of their KEGG reaction, so a group may be only a fragment of its pathway. Arrows are two-way because the pipeline did not curate directions.

- H2O + L-glutamine zwitterion + 5-phosphoribosyl diphosphate <=> diphosphate(3-) + 5-phosphonato-D-ribosylaminium(1-) + L-glutamate in the intracellular. 5-phosphoribosylamine:diphosphate phospho-alpha-D-ribosyltransferase (glutamate-amidating) (EC 2.4.2.14), encoded by BMEA_A0480 or MetaCyc_GJOX_460_MONOMER. KEGG R01072.
- H2O + 2 ATP + L-glutamine zwitterion + bicarbonate <=> 2 H(+) + carbamoyl phosphate(2-) + 2 ADP + L-glutamate + phosphate in the intracellular. hydrogen-carbonate:L-glutamine amido-ligase (ADP-forming, carbamate-phosphorylating) (EC 6.3.5.5), encoded by BMEA_A1536 or BMEA_A1541 or MetaCyc_GJOX_18_MONOMER or MetaCyc_GJOX_1495_MONOMER or MetaCyc_GJOX_1499_MONOMER. KEGG R00575.
- H(+) + N-carbamoyl-L-aspartate(2-) + phosphate <=> carbamoyl phosphate(2-) + L-aspartate(1-) in the intracellular. carbamoyl-phosphate:L-aspartate carbamoyltransferase (EC 2.1.3.2), encoded by BMEA_B0574. KEGG R01397.
- H(+) + IMP(2-) + L-aspartate(1-) + GTP <=> 2 H(+) + GDP(2-) + N(6)-(1,2-dicarboxylatoethyl)-AMP(4-) + phosphate in the intracellular. IMP:L-aspartate ligase (GDP-forming) (EC 6.3.4.4), encoded by BMEA_A1736 or MetaCyc_GJOX_1693_MONOMER. KEGG R01135.
- AMP + fumarate(2-) <=> N(6)-(1,2-dicarboxylatoethyl)-AMP(4-) in the intracellular. N6-(1,2-dicarboxyethyl)AMP AMP-lyase (fumarate-forming) (EC 4.3.2.2), encoded by BMEA_A0887 or MetaCyc_GJOX_859_MONOMER. KEGG R01083.
- NH4(+) + L-aspartate(1-) <=> L-asparagine zwitterion + H2O in the intracellular. L-Asparagine amidohydrolase (EC 3.5.1.1, 3.5.1.38, 3.5.5.4), encoded by BMEA_A2017 or BMEA_A2019 or MetaCyc_GJOX_569_MONOMER or MetaCyc_GJOX_1964_MONOMER or MetaCyc_GJOX_1966_MONOMER. KEGG R00485.
- H(+) + diphosphate(3-) + AMP + L-asparagine zwitterion <=> NH4(+) + ATP + L-aspartate(1-) in the intracellular. L-aspartate:ammonia ligase (AMP-forming) (EC 6.3.1.1, 6.3.5.4), encoded by BMEA_A2017 or BMEA_A2019. KEGG R00483.
- oxaloacetate + L-glutamate <=> 2-oxoglutarate + L-aspartate(1-) in the intracellular. L-Aspartate:2-oxoglutarate aminotransferase (EC 2.6.1.1), encoded by BMEA_A1547 or MetaCyc_GJOX_1505_MONOMER. KEGG R00355.
- H(+) + 2-oxoglutarate + L-glutamine zwitterion + NADPH <=> NADP(+) + 2 L-glutamate in the intracellular. L-Glutamate:NADP+ oxidoreductase (transaminating) (EC 1.4.1.13), encoded by BMEA_A0317 or BMEA_B0058 or BMEA_B0059 or BMEA_A0235 or BMEA_A1547 or BMEA_A1869 or MetaCyc_GJOX_2242_MONOMER. KEGG R00114.
- H(+) + NADH(2-) + 2-oxoglutarate + L-glutamine zwitterion <=> NAD(+) + 2 L-glutamate in the intracellular. L-glutamate:NAD+ oxidoreductase (transaminating) (EC 1.4.1.14), encoded by BMEA_A0317 or BMEA_B0058 or BMEA_B0059 or BMEA_A0235 or BMEA_A1547 or BMEA_A1869 or MetaCyc_GJOX_2242_MONOMER. KEGG R00093.
- H2O + NAD(+) + L-glutamate <=> H(+) + NADH(2-) + NH4(+) + 2-oxoglutarate in the intracellular. L-glutamate:NAD+ oxidoreductase (deaminating) (EC 1.4.1.2, 1.4.1.3, 1.4.1.4), encoded by BMEA_A1869 or BMEA_A0235 or BMEA_A0317 or BMEA_A1547 or BMEA_B0058 or BMEA_B0059 or MetaCyc_GJOX_224_MONOMER or MetaCyc_GJOX_1818_MONOMER. KEGG R00243.
- H2O + NADP(+) + L-glutamate <=> H(+) + NH4(+) + 2-oxoglutarate + NADPH in the intracellular. L-Glutamate:NADP+ oxidoreductase (deaminating) (EC 1.4.1.13, 1.4.1.2, 1.4.1.3, 1.4.1.4), encoded by BMEA_A0235 or BMEA_A0317 or BMEA_A1547 or BMEA_A1869 or BMEA_B0058 or BMEA_B0059 or MetaCyc_GJOX_2242_MONOMER or MetaCyc_GJOX_224_MONOMER. KEGG R00248.
- 4-oxobutanoate + L-glutamate <=> 4-aminobutanoate + 2-oxoglutarate in the intracellular. 4-aminobutanoate:2-oxoglutarate aminotransferase (EC 2.6.1.19), encoded by BMEA_A0199. KEGG R01648.
- 4-oxobutanoate + L-alanine zwitterion <=> 4-aminobutanoate + pyruvate in the intracellular. 4-aminobutyrate transaminase (pyruvate dependent) (EC 2.6.1.-, 2.6.1.96), encoded by BMEA_A0199. KEGG R10178.
- pyruvate + L-glutamate <=> 2-oxoglutarate + L-alanine zwitterion in the intracellular. L-Alanine:2-oxoglutarate aminotransferase (EC 2.6.1.2), encoded by BMEA_A1547. KEGG R00258.
- NH4(+) + fumarate(2-) <=> L-aspartate(1-) in the intracellular. L-Aspartate ammonia-lyase (EC 3.5.1.38, 4.3.1.1), encoded by BMEA_A2015 or MetaCyc_GJOX_1962_MONOMER. KEGG R00490.
- H(+) + diphosphate(3-) + AMP + (N(omega)-L-arginino)succinate(1-) <=> L-citrulline zwitterion + ATP + L-aspartate(1-) in the intracellular. L-Citrulline:L-aspartate ligase (AMP-forming) (EC 6.3.4.5), encoded by BMEA_A0077 or MetaCyc_GJOX_75_MONOMER. KEGG R01954.
- H2O + ATP + L-glutamine zwitterion + L-aspartate(1-) <=> H(+) + diphosphate(3-) + AMP + L-asparagine zwitterion + L-glutamate in the intracellular. L-aspartate:L-glutamine amido-ligase (AMP-forming) (EC 6.3.5.4), encoded by BMEA_A2017 or BMEA_A2019 or BMEA_A0317 or BMEA_B0058 or BMEA_B0059. KEGG R00578.
- H(+) + L-glutamine zwitterion + ADP + phosphate <=> NH4(+) + ATP + L-glutamate in the intracellular. L-Glutamate:ammonia ligase (ADP-forming) (EC 6.3.1.2), encoded by BMEA_A1045 or BMEA_B0710 or BMEA_B0746 or MetaCyc_GJOX_2873_MONOMER or MetaCyc_GJOX_2907_MONOMER. KEGG R00253.
- 2 H2O + (S)-1-pyrroline-5-carboxylate + NAD(+) <=> H(+) + NADH(2-) + L-glutamate in the intracellular. (S)-1-pyrroline-5-carboxylate:NAD+ oxidoreductase (EC 1.5.1.-, 1.5.1.12), encoded by BMEA_B0697. KEGG R00707.
- 2 H2O + (S)-1-pyrroline-5-carboxylate + NADP(+) <=> H(+) + NADPH + L-glutamate in the intracellular. (S)-1-pyrroline-5-carboxylate:NADP+ oxidoreductase (EC 1.5.1.12), encoded by BMEA_B0697. KEGG R00708.
- L-glutamine zwitterion + beta-D-fructofuranose 6-phosphate(2-) <=> 2-ammonio-2-deoxy-D-glucopyranose 6-phosphate(1-) + L-glutamate in the intracellular. L-glutamine:D-fructose-6-phosphate isomerase (deaminating) (EC 2.6.1.16), encoded by BMEA_B0556 or BMEA_B0894 or MetaCyc_GJOX_2727_MONOMER. KEGG R00768.
- H2O + L-glutamine zwitterion <=> NH4(+) + L-glutamate in the intracellular. L-Glutamine amidohydrolase (EC 1.4.1.13, 1.4.7.1, 3.5.1.2, 3.5.1.38, 4.3.3.6, 6.3.5.4, 6.3.5.5), encoded by BMEA_A1045 or BMEA_B0710 or BMEA_B0746 or MetaCyc_GJOX_2242_MONOMER or MetaCyc_GJOX_18_MONOMER or MetaCyc_GJOX_1495_MONOMER or MetaCyc_GJOX_1499_MONOMER. KEGG R00256.
- 3 H(+) + carbamoyl phosphate(2-) + 2 ADP + phosphate <=> CO(2) + NH4(+) + H2O + 2 ATP in the intracellular. Carbon-dioxide:ammonia ligase (ADP-forming,carbamate-phosphorylating) (EC 6.3.4.16), encoded by MetaCyc_GJOX_18_MONOMER. KEGG R00149.
- 2 H(+) + NADH(2-) + succinate(2-) <=> 4-oxobutanoate + H2O + NAD(+) in the intracellular. Succinate-semialdehyde:NAD+ oxidoreductase (EC 1.2.1.16, 1.2.1.24), encoded by BMEA_A1697 or BMEA_B0378. KEGG R00713.
- 2 H(+) + succinate(2-) + NADPH <=> 4-oxobutanoate + H2O + NADP(+) in the intracellular. Succinate-semialdehyde:NADP+ oxidoreductase (EC 1.2.1.16, 1.2.1.79), encoded by BMEA_A1697 or BMEA_B0378 or MetaCyc_GJOX_2554_MONOMER or MetaCyc_GJOX_1654_MONOMER. KEGG R00714.
- H2O + N-acetyl-L-aspartate(2-) <=> acetate + L-aspartate(1-) in the intracellular. N-Acetyl-L-aspartate amidohydrolase (EC 3.5.1.15), encoded by MetaCyc_GJOX_308_MONOMER. KEGG R00488.
- L-argininium(1+) + fumarate(2-) <=> (N(omega)-L-arginino)succinate(1-) in the intracellular. 2-(Nomega-L-arginino)succinate arginine-lyase (fumarate-forming) (EC 4.3.2.1), encoded by BMEA_A2038 or MetaCyc_GJOX_1985_MONOMER. KEGG R01086.

Genes: BMEA_A0480, MetaCyc_GJOX_460_MONOMER, BMEA_A0887, MetaCyc_GJOX_859_MONOMER, BMEA_A1736, MetaCyc_GJOX_1693_MONOMER, BMEA_A1536, BMEA_A1541, MetaCyc_GJOX_18_MONOMER, MetaCyc_GJOX_1495_MONOMER, MetaCyc_GJOX_1499_MONOMER, BMEA_B0574, BMEA_A2017, BMEA_A2019, MetaCyc_GJOX_569_MONOMER, MetaCyc_GJOX_1964_MONOMER, MetaCyc_GJOX_1966_MONOMER, BMEA_A1547, MetaCyc_GJOX_1505_MONOMER, BMEA_A0077, MetaCyc_GJOX_75_MONOMER, BMEA_A2015, MetaCyc_GJOX_1962_MONOMER, BMEA_A2038, MetaCyc_GJOX_1985_MONOMER, BMEA_A1697, BMEA_B0378, MetaCyc_GJOX_2554_MONOMER, MetaCyc_GJOX_1654_MONOMER, BMEA_A0317, BMEA_B0058, BMEA_B0059, BMEA_A0235, BMEA_A1869, MetaCyc_GJOX_2242_MONOMER, MetaCyc_GJOX_224_MONOMER, MetaCyc_GJOX_1818_MONOMER, BMEA_A1045, BMEA_B0710, BMEA_B0746, MetaCyc_GJOX_2873_MONOMER, MetaCyc_GJOX_2907_MONOMER, BMEA_B0697, BMEA_B0556, BMEA_B0894, MetaCyc_GJOX_2727_MONOMER, BMEA_A0199, MetaCyc_GJOX_308_MONOMER